4 hydroxyphenylacetate catabolism in Lacticaseibacillus casei
Subsystem of Lactobacillus casei (jmcamza/biotech-strains-gems), a genome-scale metabolic model of Lacticaseibacillus casei. It holds 6 reactions and 1 gene.
The model file names no subsystems; reactions are grouped by the subsystem or pathway that their identifiers have in BiGG, VMH, KEGG or MetaCyc, so a group may be only a fragment of its pathway.

1. 2hh24dd hydratase (2HH24DDH)
   H2O + 2-Hydroxyhepta-2-4-dienedioate => 4-Hydroxy-2-ketopimelate  (cytosol)

2. 4h2kpi Lyase (4H2KPILY), EC 4.1.2.52
   4-Hydroxy-2-ketopimelate => Pyruvate + Succinic semialdehyde  (cytosol)

3. 4 hydroxyphenylacetate 3 monooxygenase FADH2 (4HOXPACMOF), EC 1.14.14.9
   FADH2 + O2 + 4-Hydroxyphenylacetate => FAD + H2O + 3-4-Dihydroxyphenylacetate  (cytosol)

4. 3 4 dihydroxyphenylacetate 2 3 dioxygenase (DHPDO), EC 1.13.11.15
   O2 + 3-4-Dihydroxyphenylacetate => H+ + 2-Hydroxy-5-carboxymethylmuconate-Semialdehyde  (cytosol)

5. 4 carboxy 2 hydroxymuconate 6 semialdehyde dehydrogenase (CMCMSAD), EC 1.2.1.60
   H2O + NAD+ + 2-Hydroxy-5-carboxymethylmuconate-Semialdehyde => 2 H+ + NADH + 5-Carboxymethyl-2-hydroxymuconate  (cytosol)
   Genes: WP_087911338.1

6. 5 carboxymethyl 2 hydroxymuconate delta isomerase (CMHMI), EC 5.3.3.10
   5-Carboxymethyl-2-hydroxymuconate => 5-Carboxy-2-oxohept-3-enedioate  (cytosol)